Alanine, aspartate and glutamate metabolism in Anaerotignum propionicum DSM 1682
Subsystem of Anaerotignum_propionicum_DSM_1682_strain_X2_SEED_model (Waschina/gapseqEval), a genome-scale metabolic model of Anaerotignum propionicum DSM 1682. It holds 14 reactions and 25 genes.
The model file names no subsystems; reactions are grouped by the subsystem or pathway that their identifiers have in BiGG, VMH, KEGG or MetaCyc, so a group may be only a fragment of its pathway.

1. N-Acetyl-L-aspartate amidohydrolase, EC 3.5.1.15
   H2O + N-Acetyl-L-aspartate <=> Acetate + L-Aspartate  (cytosol_0)
   Genes: fig|991789.25.peg.511 or fig|991789.25.peg.1617

2. L-Aspartic acid:oxygen oxidoreductase (deaminating), EC 1.4.3.16, 1.4.3.2
   H2O + O2 + L-Aspartate => NH3 + H2O2 + Oxaloacetate  (cytosol_0)
   Genes: fig|991789.25.peg.892

3. L-Aspartate:2-oxoglutarate aminotransferase, EC 2.6.1.1
   2-Oxoglutarate + L-Aspartate <=> L-Glutamate + Oxaloacetate  (cytosol_0)
   Genes: fig|991789.25.peg.544 or fig|991789.25.peg.1284 or fig|991789.25.peg.128 or fig|991789.25.peg.1116 or fig|991789.25.peg.1721 or fig|991789.25.peg.2666 or fig|991789.25.peg.2757

4. L glutamine D fructose 6 phosphate isomerase deaminating, EC 2.6.1.16
   L-Glutamine + D-fructose-6-phosphate <=> L-Glutamate + D-Glucosamine phosphate  (cytosol_0)
   Genes: fig|991789.25.peg.792

5. L-Glutamate:ammonia ligase (ADP-forming), EC 6.3.1.2
   ATP + NH3 + L-Glutamate => ADP + Phosphate + L-Glutamine + H+  (cytosol_0)
   Genes: fig|991789.25.peg.895 or fig|991789.25.peg.998

6. L-aspartate:L-glutamine amido-ligase (AMP-forming), EC 6.3.5.4
   H2O + ATP + L-Aspartate + L-Glutamine => PPi + AMP + L-Glutamate + 2 H+ + L-Asparagine  (cytosol_0)
   Genes: fig|991789.25.peg.1152 or fig|991789.25.peg.996

7. L-Glutamate:NADP+ oxidoreductase (deaminating), EC 1.4.1.3, 1.4.1.4
   H2O + NADP + L-Glutamate <=> NADPH + NH3 + 2-Oxoglutarate + H+  (cytosol_0)
   Genes: fig|991789.25.peg.2801

8. L-Glutamate:NADP+ oxidoreductase (transaminating), EC 1.4.1.13
   NADP + 2 L-Glutamate <=> NADPH + 2-Oxoglutarate + L-Glutamine + H+  (cytosol_0)
   Genes: fig|991789.25.peg.631 and (fig|991789.25.peg.1380 or fig|991789.25.peg.630)

9. L-Glutamine amidohydrolase, EC 3.5.1.2, 3.5.1.38, 6.3.5.4
   H2O + L-Glutamine => NH3 + L-Glutamate  (cytosol_0)
   Genes: fig|991789.25.peg.2449

10. L glutamate 1 carboxy lyase 4 aminobutanoate forming, EC 4.1.1.15
   L-Glutamate + H+ => CO2 + GABA  (cytosol_0)
   Genes: fig|991789.25.peg.2202

11. L-Aspartate:ammonia ligase (AMP-forming), EC 6.3.1.1, 6.3.5.4
   ATP + NH3 + L-Aspartate => PPi + AMP + 2 H+ + L-Asparagine  (cytosol_0)
   Genes: fig|991789.25.peg.796

12. L-Citrulline:L-aspartate ligase (AMP-forming), EC 6.3.4.5
   ATP + L-Aspartate + Citrulline <=> PPi + AMP + 2 H+ + L-Argininosuccinate  (cytosol_0)
   Genes: fig|991789.25.peg.3137

13. 2 Nomega L argininosuccinate arginine lyase fumarate forming, EC 4.3.2.1
   L-Argininosuccinate <=> L-Arginine + Fumarate  (cytosol_0)
   Genes: fig|991789.25.peg.3138

14. Carbon dioxide ammonia ligase ADP forming carbamate phosphorylating, EC 6.3.4.16, 6.3.4.16-
   H2O + 2 ATP + CO2 + NH3 <=> 2 ADP + Phosphate + 3 H+ + Carbamoylphosphate  (cytosol_0)
   Genes: fig|991789.25.peg.2904